Path2Models BMID000000142601: Naphthalene degradation
Organism: Burkholderia pseudomallei BPC006
2 reactions and 4 genes.
The model assigns no subsystems; reactions are grouped by the KEGG pathway of their KEGG reaction, so a group may be only a fragment of its pathway. Arrows are two-way because the pipeline did not curate directions.

1. 1-hydroxymethylnaphthalene:NAD+ oxidoreductase, EC 1.1.1.1
   H(+) + NADH(2-) + 1-naphthaldehyde <-> (1-naphthyl)methanol + NAD(+)  (intracellular)
   Genes: BPC006_I0856 or BPC006_I2143 or BPC006_II2567 or BPC006_II2604

2. (2-naphthyl)methanol:NAD+ oxidoreductase, EC 1.1.1.1, 1.1.1.90
   H(+) + NADH(2-) + 2-naphthaldehyde <-> (2-naphthyl)methanol + NAD(+)  (intracellular)
   Genes: BPC006_I0856 or BPC006_I2143 or BPC006_II2567 or BPC006_II2604

Genes: BPC006_I0856, BPC006_I2143, BPC006_II2567, BPC006_II2604